# Glycolysis / Gluconeogenesis - Cardinium endosymbiont of Oedothorax gibbosus
KEGG pathway ceng00010
Organism: Cardinium endosymbiont of Oedothorax gibbosus (Prokaryotes > Bacteria > Bacteroidota > Cardinium)
The steps and any description are KEGG's general ones. This genome's genes are matched to them by orthology.
Only part of this genome's gene assignments is listed here.
Class: Metabolism > Carbohydrate metabolism

[Pyruvate oxidation, pyruvate => acetyl-CoA (module M00307, complete in this genome)]
Step 1: Pyruvate + Thiamin diphosphate => 2-(alpha-Hydroxyethyl)thiamine diphosphate. Pyruvate + Thiamin diphosphate <=> 2-(alpha-Hydroxyethyl)thiamine diphosphate + CO2 (R00014, EC 1.2.4.1). Catalysed by pyruvate dehydrogenase E1 component subunit alpha: pdhA (CAOE_0624); pyruvate dehydrogenase E1 component subunit beta: pdhB (CAOE_0897).
Step 2: 2-(alpha-Hydroxyethyl)thiamine diphosphate + Enzyme N6-(lipoyl)lysine <=> [Dihydrolipoyllysine-residue acetyltransferase] S-acetyldihydrolipoyllysine + Thiamin diphosphate (R03270, EC 1.2.4.1). Catalysed by pyruvate dehydrogenase E1 component subunit alpha: pdhA; pyruvate dehydrogenase E1 component subunit beta: pdhB.
Step 3: [Dihydrolipoyllysine-residue acetyltransferase] S-acetyldihydrolipoyllysine <=> Acetyl-CoA + Enzyme N6-(dihydrolipoyl)lysine. Acetyl-CoA + Enzyme N6-(dihydrolipoyl)lysine <=> CoA + [Dihydrolipoyllysine-residue acetyltransferase] S-acetyldihydrolipoyllysine (R02569, EC 2.3.1.12). Catalysed by pyruvate dehydrogenase E2 component (dihydrolipoyllysine-residue acetyltransferase): pdhC (CAOE_0467).
* Alternative to steps 1-3: Pyruvate => Acetyl-CoA. Pyruvate + CoA + NAD+ <=> Acetyl-CoA + CO2 + NADH + H+ (R00209, EC 1.2.1.104). Catalysed by pyruvate dehydrogenase E1 component subunit alpha: pdhA; pyruvate dehydrogenase E1 component subunit beta: pdhB; dihydrolipoyl dehydrogenase: lpdA (CAOE_0036); pyruvate dehydrogenase E2 component (dihydrolipoyllysine-residue acetyltransferase): pdhC.
Step 4: Enzyme N6-(dihydrolipoyl)lysine <=> Enzyme N6-(lipoyl)lysine. Enzyme N6-(dihydrolipoyl)lysine + NAD+ <=> Enzyme N6-(lipoyl)lysine + NADH + H+ (R07618, EC 1.8.1.4). Catalysed by dihydrolipoyl dehydrogenase: lpdA.

[Further reactions]
* Glycerone phosphate <=> D-Glyceraldehyde 3-phosphate. D-Glyceraldehyde 3-phosphate <=> Glycerone phosphate (R01015, EC 5.3.1.1). Catalysed by triosephosphate isomerase (TIM): tpiA (CAOE_0898).
* D-Glyceraldehyde 3-phosphate <=> 3-Phospho-D-glyceroyl phosphate. D-Glyceraldehyde 3-phosphate + Orthophosphate + NAD+ <=> 3-Phospho-D-glyceroyl phosphate + NADH + H+ (R01061, EC 1.2.1.12). Catalysed by glyceraldehyde 3-phosphate dehydrogenase (phosphorylating): gapA (CAOE_0064).
* 3-Phospho-D-glyceroyl phosphate <=> 3-Phospho-D-glycerate. ATP + 3-Phospho-D-glycerate <=> ADP + 3-Phospho-D-glyceroyl phosphate (R01512, EC 2.7.2.3). Catalysed by phosphoglycerate kinase: pgk (CAOE_0878).
* Acetate => Acetyl-CoA. ATP + Acetate + CoA <=> AMP + Diphosphate + Acetyl-CoA (R00235, EC 6.2.1.1). Catalysed by acetyl-CoA synthetase: acs (CAOE_0502).

[Modules complete in this genome]
* Pyruvate oxidation, pyruvate => acetyl-CoA (M00307)
